EMBL GEMs Enterobacter cloacae subsp cloacae ATCC 13047: Arginine and proline metabolism
Organism: Enterobacter cloacae subsp cloacae ATCC 13047
43 reactions and 48 genes.
The model file names no subsystems; reactions are grouped by the subsystem or pathway that their identifiers have in BiGG, VMH, KEGG or MetaCyc, so a group may be only a fragment of its pathway.

1. Acetylornithine deacetylase (ACODA), EC 3.5.1.16
   N2-Acetyl-L-ornithine + H2O => Acetate + Ornithine  (cytosol)
   Genes: YP_003613588.1 or YP_003615502.1

2. Ornithine carbamoyltransferase (OCBT), EC 2.1.3.3
   Carbamoyl phosphate + Ornithine <=> L-Citrulline + H+ + Phosphate  (cytosol)
   Genes: YP_003611182.1 or YP_003611191.1

3. Argininosuccinate synthase (ARGSS), EC 6.3.4.5
   L-Aspartate + ATP + L-Citrulline => AMP + N(omega)-(L-Arginino)succinate + H+ + Diphosphate  (cytosol)
   Genes: YP_003615031.1 or YP_003615499.1

4. Argininosuccinate lyase (ARGSL), EC 4.3.2.1
   N(omega)-(L-Arginino)succinate <=> L-Arginine + Fumarate  (cytosol)
   Genes: YP_003615031.1 or YP_003615499.1

5. Arginine decarboxylase (ARGDC), EC 4.1.1.19
   L-Arginine + H+ => Agmatine + CO2  (cytosol)
   Genes: YP_003614750.1

6. Agmatinase (AGMT), EC 3.5.3.11
   Agmatine + H2O => Putrescine + Urea  (cytosol)
   Genes: YP_003614749.1

7. Putrescine Transaminase (PTRCTA), EC 2.6.1.82
   2-Oxoglutarate + Putrescine => 4-Aminobutanal + L-Glutamate  (cytosol)
   Genes: YP_003614936.1

8. Aminobutyraldehyde dehydrogenase (ABUTD), EC 1.2.1.3
   4-Aminobutanal + H2O + NAD+ => 4-Aminobutanoate + 2 H+ + NADH  (cytosol)
   Genes: YP_003612358.1 or YP_003614735.1

9. 4-aminobutyrate transaminase (ABTA), EC 2.6.1.19
   4-Aminobutanoate + 2-Oxoglutarate => L-Glutamate + Succinic semialdehyde  (cytosol)
   Genes: YP_003612728.1 or YP_003615297.1

10. N-acetylglutamate synthase (ACGS), EC 2.3.1.1
   Acetyl-CoA + L-Glutamate => N-Acetyl-L-glutamate + CoA + H+  (cytosol)
   Genes: YP_003614624.1

11. Acetylglutamate kinase (ACGK), EC 2.7.2.8
   N-Acetyl-L-glutamate + ATP => N-Acetyl-L-glutamyl 5-phosphate + ADP  (cytosol)
   Genes: YP_003615500.1

12. N-acetyl-g-glutamyl-phosphate reductase (AGPR), EC 1.2.1.38
   N-Acetyl-L-glutamate 5-semialdehyde + NADP+ + Phosphate <=> N-Acetyl-L-glutamyl 5-phosphate + H+ + NADPH  (cytosol)
   Genes: YP_003615501.1

13. Acetylornithine transaminase (ACOTA), EC 2.6.1.11
   N2-Acetyl-L-ornithine + 2-Oxoglutarate <=> N-Acetyl-L-glutamate 5-semialdehyde + L-Glutamate  (cytosol)
   Genes: YP_003612941.1 or YP_003615212.1

14. N-acetylornithine deacetylase (NACODA)
   N-Acetyl-L-glutamate 5-semialdehyde + H2O => Acetate + L-Glutamate 5-semialdehyde  (cytosol)
   Genes: YP_003613588.1 or YP_003615502.1

15. L-glutamate 5-semialdehyde dehydratase (spontaneous) (G5SADs)
   L-Glutamate 5-semialdehyde => 1-Pyrroline-5-carboxylate + H+ + H2O  (cytosol)
   Genes: none (spontaneous)

16. 1-pyrroline-5-carboxylate dehydrogenase (P5CD), EC 1.5.1.12
   1-Pyrroline-5-carboxylate + 2 H2O + NAD+ => L-Glutamate + H+ + NADH  (cytosol)
   Genes: YP_003613111.1

17. Glutamate 5-kinase (GLU5K), EC 2.7.2.11
   ATP + L-Glutamate => ADP + L-Glutamate 5-phosphate  (cytosol)
   Genes: YP_003611584.1

18. Glutamate-5-semialdehyde dehydrogenase (G5SD), EC 1.2.1.41
   L-Glutamate 5-phosphate + H+ + NADPH => L-Glutamate 5-semialdehyde + NADP+ + Phosphate  (cytosol)
   Genes: YP_003611585.1

19. 2-keto-4-methylthiobutyrate transamination (UNK3), EC 2.6.1.5, 2.6.1.57
   L-Glutamate + 2-keto-4-methylthiobutyrate => 2-Oxoglutarate + L-Methionine  (cytosol)
   Genes: YP_003610827.1 or YP_003613375.1

20. Ornithine transaminase (ORNTA), EC 2.6.1.13
   2-Oxoglutarate + Ornithine => L-Glutamate + L-Glutamate 5-semialdehyde  (cytosol)
   Genes: YP_003614936.1

21. Succinylornithine transaminase (SOTA), EC 2.6.1.81
   2-Oxoglutarate + N2-Succinyl-L-ornithine => L-Glutamate + N2-Succinyl-L-glutamate 5-semialdehyde  (cytosol)
   Genes: YP_003612938.1 or YP_003612941.1 or YP_003615212.1

22. Succinylglutamic semialdehyde dehydrogenase (SGSAD), EC 1.2.1.71
   H2O + NAD+ + N2-Succinyl-L-glutamate 5-semialdehyde => 2 H+ + NADH + N2-Succinyl-L-glutamate  (cytosol)
   Genes: YP_003612939.1

23. Succinylglutamate desuccinylase (SGDS), EC 3.5.1.96
   H2O + N2-Succinyl-L-glutamate => L-Glutamate + Succinate  (cytosol)
   Genes: YP_003612937.1

24. Pyrroline-5-carboxylate reductase (P5CR), EC 1.5.1.2
   1-Pyrroline-5-carboxylate + 2 H+ + NADPH => NADP+ + L-Proline  (cytosol)
   Genes: YP_003611654.1

25. Proline dehydrogenase (PROD2), EC 1.5.99.8
   FAD + L-Proline => 1-Pyrroline-5-carboxylate + FADH2 + H+  (cytosol)
   Genes: YP_003613111.1

26. Gamma-hydroxybutyrate dehydrogenase (NADH) (GHBDHx), EC 1.1.1.61
   H+ + NADH + Succinic semialdehyde <=> Gamma-hydroxybutyrate + NAD+  (cytosol)
   Genes: YP_003615574.1

27. Succinate-semialdehyde dehydrogenase (NAD) (SSALx), EC 1.2.1.24
   H2O + NAD+ + Succinic semialdehyde => 2 H+ + NADH + Succinate  (cytosol)
   Genes: YP_003611253.1 or YP_003612493.1 or YP_003614735.1 or YP_003615099.1

28. Succinate-semialdehyde dehydrogenase (NADP) (SSALy), EC 1.2.1.79
   H2O + NADP+ + Succinic semialdehyde => 2 H+ + NADPH + Succinate  (cytosol)
   Genes: YP_003611241.1 or YP_003611253.1 or YP_003612493.1 or YP_003614735.1 or YP_003615099.1

29. Spermidine synthase (SPMS), EC 2.5.1.16
   S-Adenosylmethioninamine + Putrescine => 5-Methylthioadenosine + H+ + Spermidine  (cytosol)
   Genes: YP_003611438.1

30. Methylthioadenosine nucleosidase (MTAN), EC 3.2.2.9
   5-Methylthioadenosine + H2O => 5-Methylthio-D-ribose + Adenine  (cytosol)
   Genes: YP_003611475.1

31. 5-methylthioribose kinase (MTRK), EC 2.7.1.100
   5-Methylthio-D-ribose + ATP => ADP + H+ + 5-Methylthio-5-deoxy-D-ribose 1-phosphate  (cytosol)
   Genes: YP_003613576.1

32. 5-methylthioribose-1-phosphate isomerase (MTRI), EC 5.3.1.23
   5-Methylthio-5-deoxy-D-ribose 1-phosphate <=> 5-Methylthio-5-deoxy-D-ribulose 1-phosphate  (cytosol)
   Genes: YP_003613575.1

33. 5-Methylthio-5-deoxy-D-ribulose 1-phosphate dehydratase (MDRPD), EC 4.2.1.109
   5-Methylthio-5-deoxy-D-ribulose 1-phosphate => H2O + 2,3-diketo-5-methylthio-1-phosphopentane  (cytosol)
   Genes: YP_003613571.1

34. 2,3-diketo-5-methylthio-1-phosphopentane degradation reaction (DKMPPD3)
   3 H2O + 2 NAD+ + 2,3-diketo-5-methylthio-1-phosphopentane => Formate + 4 H+ + 2 NADH + Phosphate + 2-keto-4-methylthiobutyrate  (cytosol)

35. Glutathionylspermidine synthetase (GSPMDS), EC 6.3.1.8, 6.3.1.9
   ATP + Reduced glutathione + Spermidine => ADP + Glutathionylspermidine + H+ + Phosphate  (cytosol)
   Genes: YP_003614796.1

36. Glutathionylspermidine amidase (GSPMDA), EC 3.5.1.-, 3.5.1.78
   Glutathionylspermidine + H2O => Reduced glutathione + Spermidine  (cytosol)
   Genes: YP_003614796.1

37. Arginine succinyltransferase (AST), EC 2.3.1.109
   L-Arginine + Succinyl-CoA => CoA + H+ + N2-Succinyl-L-arginine  (cytosol)
   Genes: YP_003612940.1

38. Succinylarginine dihydrolase (SADH), EC 3.5.3.23
   2 H+ + 2 H2O + N2-Succinyl-L-arginine => CO2 + 2 Ammonium + N2-Succinyl-L-ornithine  (cytosol)
   Genes: YP_003612938.1 or YP_003612941.1

39. Ornithine Decarboxylase (ORNDC), EC 4.1.1.17
   H+ + Ornithine => CO2 + Putrescine  (cytosol)
   Genes: YP_003613510.1 or YP_003614784.1

40. Adenosylmethionine decarboxylase (ADMDC), EC 4.1.1.50
   S-Adenosyl-L-methionine + H+ => S-Adenosylmethioninamine + CO2  (cytosol)
   Genes: YP_003611437.1

41. Aminopeptidase (pro-gly) (AMPTASEPG)
   H2O + L-Prolinylglycine => Glycine + L-Proline  (cytosol)
   Genes: YP_003611577.1 or YP_003613197.1 or YP_003614355.1 or YP_003615071.1

42. Arginine decarboxylase (ARGDCpp), EC 4.1.1.19
   L-Arginine + H+ => Agmatine + CO2  (periplasm)
   Genes: YP_003614750.1

43. Carbamoyl-phosphate synthase (glutamine-hydrolysing) (CBPS), EC 6.3.5.5
   2 ATP + L-Glutamine + H2O + Bicarbonate => 2 ADP + Carbamoyl phosphate + L-Glutamate + 2 H+ + Phosphate  (cytosol)
   Genes: YP_003611351.1 or YP_003611352.1 or (YP_003611351.1 and YP_003611352.1)

Genes: YP_003612728.1, YP_003615297.1, YP_003612358.1, YP_003614735.1, YP_003615500.1, YP_003614624.1, YP_003613588.1, YP_003615502.1, YP_003612941.1, YP_003615212.1, YP_003611437.1, YP_003614749.1, YP_003615501.1, YP_003611577.1, YP_003613197.1, YP_003614355.1, YP_003615071.1, YP_003614750.1, YP_003615031.1, YP_003615499.1, YP_003612940.1, YP_003611351.1, YP_003611352.1, YP_003611585.1, YP_003615574.1, YP_003611584.1, YP_003614796.1, YP_003613571.1, YP_003611475.1, YP_003613575.1, YP_003613576.1, YP_003611182.1, YP_003611191.1, YP_003613510.1, YP_003614784.1, YP_003614936.1, YP_003613111.1, YP_003611654.1, YP_003612938.1, YP_003612937.1, YP_003612939.1, YP_003611438.1, YP_003611253.1, YP_003612493.1, YP_003615099.1, YP_003611241.1, YP_003610827.1, YP_003613375.1